Choline/ethanolaminephosphotransferase (Choline/ethanolaminephosphotransferase 1, CEPT1, UniProt Q9Y6K0) (part 1 of 9)

Organism: Homo sapiens
EC: 2.7.8.1;2.7.8.2

Function:
Catalyzes both phosphatidylcholine and phosphatidylethanolamine biosynthesis from CDP-choline and CDP-ethanolamine, respectively. Involved in protein-dependent process of phospholipid transport to distribute phosphatidyl choline to the lumenal surface. Has a higher cholinephosphotransferase activity than ethanolaminephosphotransferase activity.

Reactions catalysed:
1,2-Diacyl-sn-glycerol + CDP-Choline => Phosphatidylcholine + Cytidine monophosphate + Hydrogen Ion
CDP-ethanolamine + 1,2-Diacyl-sn-glycerol => an L-1-Phosphatidylethanolamine + Cytidine monophosphate
CDP-ethanolamine + DG(16:0/16:0/0:0) => Cytidine monophosphate + PE(16:0/16:0)
CDP-Choline + DG(16:0/16:0/0:0) => Cytidine monophosphate + Hydrogen Ion + PC(16:0/16:0)
CDP-ethanolamine + DG(14:0/14:0/0:0) => Cytidine monophosphate + PE(14:0/14:0)
CDP-Choline + DG(14:0/14:0/0:0) => Cytidine monophosphate + Hydrogen Ion + PC(14:0/14:0)
CDP-ethanolamine + DG(14:0/14:1(9Z)/0:0) => Cytidine monophosphate + PE(14:0/14:1(9Z))
CDP-Choline + DG(14:0/14:1(9Z)/0:0) => Cytidine monophosphate + Hydrogen Ion + PC(14:0/14:1(9Z))
CDP-ethanolamine + DG(14:0/15:0/0:0) => Cytidine monophosphate + PE(14:0/15:0)
CDP-Choline + DG(14:0/15:0/0:0) => Cytidine monophosphate + Hydrogen Ion + PC(14:0/15:0)
CDP-ethanolamine + DG(14:0/16:0/0:0) => Cytidine monophosphate + PE(14:0/16:0)
CDP-Choline + DG(14:0/16:0/0:0) => Cytidine monophosphate + Hydrogen Ion + PC(14:0/16:0)
CDP-ethanolamine + DG(14:0/16:1(9Z)/0:0) => Cytidine monophosphate + PE(14:0/16:1(9Z))
CDP-Choline + DG(14:0/16:1(9Z)/0:0) => Cytidine monophosphate + Hydrogen Ion + PC(14:0/16:1(9Z))
CDP-ethanolamine + DG(14:0/18:0/0:0) => Cytidine monophosphate + PE(14:0/18:0)
CDP-Choline + DG(14:0/18:0/0:0) => Cytidine monophosphate + Hydrogen Ion + PC(14:0/18:0)
CDP-ethanolamine + DG(14:0/18:1(11Z)/0:0) => Cytidine monophosphate + PE(14:0/18:1(11Z))
CDP-Choline + DG(14:0/18:1(11Z)/0:0) => Cytidine monophosphate + Hydrogen Ion + PC(14:0/18:1(11Z))
CDP-ethanolamine + DG(14:0/18:1(9Z)/0:0) => Cytidine monophosphate + PE(14:0/18:1(9Z))
CDP-Choline + DG(14:0/18:1(9Z)/0:0) => Cytidine monophosphate + Hydrogen Ion + PC(14:0/18:1(9Z))
CDP-ethanolamine + DG(14:0/18:2(9Z,12Z)/0:0) => Cytidine monophosphate + PE(14:0/18:2(9Z,12Z))
CDP-Choline + DG(14:0/18:2(9Z,12Z)/0:0) => Cytidine monophosphate + Hydrogen Ion + PC(14:0/18:2(9Z,12Z))
CDP-ethanolamine + DG(14:0/18:3(6Z,9Z,12Z)/0:0) => Cytidine monophosphate + PE(14:0/18:3(6Z,9Z,12Z))
CDP-Choline + DG(14:0/18:3(6Z,9Z,12Z)/0:0) => Cytidine monophosphate + Hydrogen Ion + PC(14:0/18:3(6Z,9Z,12Z))
CDP-ethanolamine + DG(14:0/18:3(9Z,12Z,15Z)/0:0) => Cytidine monophosphate + PE(14:0/18:3(9Z,12Z,15Z))
CDP-Choline + DG(14:0/18:3(9Z,12Z,15Z)/0:0) => Cytidine monophosphate + Hydrogen Ion + PC(14:0/18:3(9Z,12Z,15Z))
CDP-ethanolamine + DG(14:0/18:4(6Z,9Z,12Z,15Z)/0:0) => Cytidine monophosphate + PE(14:0/18:4(6Z,9Z,12Z,15Z))
CDP-Choline + DG(14:0/18:4(6Z,9Z,12Z,15Z)/0:0) => Cytidine monophosphate + Hydrogen Ion + PC(14:0/18:4(6Z,9Z,12Z,15Z))
CDP-ethanolamine + DG(14:0/20:0/0:0) => Cytidine monophosphate + PE(14:0/20:0)
CDP-Choline + DG(14:0/20:0/0:0) => Cytidine monophosphate + Hydrogen Ion + PC(14:0/20:0)
CDP-ethanolamine + DG(14:0/20:1(11Z)/0:0) => Cytidine monophosphate + PE(14:0/20:1(11Z))
CDP-Choline + DG(14:0/20:1(11Z)/0:0) => Cytidine monophosphate + Hydrogen Ion + PC(14:0/20:1(11Z))
CDP-ethanolamine + DG(14:0/20:2(11Z,14Z)/0:0) => Cytidine monophosphate + PE(14:0/20:2(11Z,14Z))
CDP-Choline + DG(14:0/20:2(11Z,14Z)/0:0) => Cytidine monophosphate + Hydrogen Ion + PC(14:0/20:2(11Z,14Z))
CDP-ethanolamine + DG(14:0/20:3(5Z,8Z,11Z)/0:0) => Cytidine monophosphate + PE(14:0/20:3(5Z,8Z,11Z))
CDP-Choline + DG(14:0/20:3(5Z,8Z,11Z)/0:0) => Cytidine monophosphate + Hydrogen Ion + PC(14:0/20:3(5Z,8Z,11Z))
CDP-ethanolamine + DG(14:0/20:3(8Z,11Z,14Z)/0:0) => Cytidine monophosphate + PE(14:0/20:3(8Z,11Z,14Z))
CDP-Choline + DG(14:0/20:3(8Z,11Z,14Z)/0:0) => Cytidine monophosphate + Hydrogen Ion + PC(14:0/20:3(8Z,11Z,14Z))
CDP-ethanolamine + DG(14:0/20:4(5Z,8Z,11Z,14Z)/0:0) => Cytidine monophosphate + PE(14:0/20:4(5Z,8Z,11Z,14Z))
CDP-Choline + DG(14:0/20:4(5Z,8Z,11Z,14Z)/0:0) => Cytidine monophosphate + Hydrogen Ion + PC(14:0/20:4(5Z,8Z,11Z,14Z))
CDP-ethanolamine + DG(14:0/20:4(8Z,11Z,14Z,17Z)/0:0) => Cytidine monophosphate + PE(14:0/20:4(8Z,11Z,14Z,17Z))
CDP-Choline + DG(14:0/20:4(8Z,11Z,14Z,17Z)/0:0) => Cytidine monophosphate + Hydrogen Ion + PC(14:0/20:4(8Z,11Z,14Z,17Z))
CDP-ethanolamine + DG(14:0/20:5(5Z,8Z,11Z,14Z,17Z)/0:0) => Cytidine monophosphate + PE(14:0/20:5(5Z,8Z,11Z,14Z,17Z))
CDP-Choline + DG(14:0/20:5(5Z,8Z,11Z,14Z,17Z)/0:0) => Cytidine monophosphate + Hydrogen Ion + PC(14:0/20:5(5Z,8Z,11Z,14Z,17Z))
CDP-ethanolamine + DG(14:0/22:0/0:0) => Cytidine monophosphate + PE(14:0/22:0)
CDP-Choline + DG(14:0/22:0/0:0) => Cytidine monophosphate + Hydrogen Ion + PC(14:0/22:0)
CDP-ethanolamine + DG(14:0/22:1(13Z)/0:0) => Cytidine monophosphate + PE(14:0/22:1(13Z))
CDP-Choline + DG(14:0/22:1(13Z)/0:0) => Cytidine monophosphate + Hydrogen Ion + PC(14:0/22:1(13Z))
CDP-ethanolamine + DG(14:0/22:2(13Z,16Z)/0:0) => Cytidine monophosphate + PE(14:0/22:2(13Z,16Z))
CDP-Choline + DG(14:0/22:2(13Z,16Z)/0:0) => Cytidine monophosphate + Hydrogen Ion + PC(14:0/22:2(13Z,16Z))
CDP-ethanolamine + DG(14:0/22:4(7Z,10Z,13Z,16Z)/0:0) => Cytidine monophosphate + PE(14:0/22:4(7Z,10Z,13Z,16Z))
CDP-Choline + DG(14:0/22:4(7Z,10Z,13Z,16Z)/0:0) => Cytidine monophosphate + Hydrogen Ion + PC(14:0/22:4(7Z,10Z,13Z,16Z))
CDP-ethanolamine + DG(14:0/22:5(4Z,7Z,10Z,13Z,16Z)/0:0) => Cytidine monophosphate + PE(14:0/22:5(4Z,7Z,10Z,13Z,16Z))
CDP-Choline + DG(14:0/22:5(4Z,7Z,10Z,13Z,16Z)/0:0) => Cytidine monophosphate + Hydrogen Ion + PC(14:0/22:5(4Z,7Z,10Z,13Z,16Z))
CDP-ethanolamine + DG(14:0/22:5(7Z,10Z,13Z,16Z,19Z)/0:0) => Cytidine monophosphate + PE(14:0/22:5(7Z,10Z,13Z,16Z,19Z))
CDP-Choline + DG(14:0/22:5(7Z,10Z,13Z,16Z,19Z)/0:0) => Cytidine monophosphate + Hydrogen Ion + PC(14:0/22:5(7Z,10Z,13Z,16Z,19Z))
CDP-ethanolamine + DG(14:0/22:6(4Z,7Z,10Z,13Z,16Z,19Z)/0:0) => Cytidine monophosphate + PE(14:0/22:6(4Z,7Z,10Z,13Z,16Z,19Z))
CDP-Choline + DG(14:0/22:6(4Z,7Z,10Z,13Z,16Z,19Z)/0:0) => Cytidine monophosphate + Hydrogen Ion + PC(14:0/22:6(4Z,7Z,10Z,13Z,16Z,19Z))
CDP-ethanolamine + DG(14:0/24:0/0:0) => Cytidine monophosphate + PE(14:0/24:0)
CDP-Choline + DG(14:0/24:0/0:0) => Cytidine monophosphate + Hydrogen Ion + PC(14:0/24:0)
CDP-ethanolamine + DG(14:0/24:1(15Z)/0:0) => Cytidine monophosphate + PE(14:0/24:1(15Z))
CDP-Choline + DG(14:0/24:1(15Z)/0:0) => Cytidine monophosphate + Hydrogen Ion + PC(14:0/24:1(15Z))
CDP-ethanolamine + DG(14:1(9Z)/14:0/0:0) => Cytidine monophosphate + PE(14:1(9Z)/14:0)
CDP-Choline + DG(14:1(9Z)/14:0/0:0) => Cytidine monophosphate + Hydrogen Ion + PC(14:1(9Z)/14:0)
CDP-ethanolamine + DG(14:1(9Z)/14:1(9Z)/0:0) => Cytidine monophosphate + PE(14:1(9Z)/14:1(9Z))
CDP-Choline + DG(14:1(9Z)/14:1(9Z)/0:0) => Cytidine monophosphate + Hydrogen Ion + PC(14:1(9Z)/14:1(9Z))
CDP-ethanolamine + DG(14:1(9Z)/15:0/0:0) => Cytidine monophosphate + PE(14:1(9Z)/15:0)
CDP-Choline + DG(14:1(9Z)/15:0/0:0) => Cytidine monophosphate + Hydrogen Ion + PC(14:1(9Z)/15:0)
CDP-ethanolamine + DG(14:1(9Z)/16:0/0:0) => Cytidine monophosphate + PE(14:1(9Z)/16:0)
CDP-Choline + DG(14:1(9Z)/16:0/0:0) => Cytidine monophosphate + Hydrogen Ion + PC(14:1(9Z)/16:0)
CDP-ethanolamine + DG(14:1(9Z)/16:1(9Z)/0:0) => Cytidine monophosphate + PE(14:1(9Z)/16:1(9Z))
CDP-Choline + DG(14:1(9Z)/16:1(9Z)/0:0) => Cytidine monophosphate + Hydrogen Ion + PC(14:1(9Z)/16:1(9Z))
CDP-ethanolamine + DG(14:1(9Z)/18:0/0:0) => Cytidine monophosphate + PE(14:1(9Z)/18:0)
CDP-Choline + DG(14:1(9Z)/18:0/0:0) => Cytidine monophosphate + Hydrogen Ion + PC(14:1(9Z)/18:0)
CDP-ethanolamine + DG(14:1(9Z)/18:1(11Z)/0:0) => Cytidine monophosphate + PE(14:1(9Z)/18:1(11Z))
CDP-Choline + DG(14:1(9Z)/18:1(11Z)/0:0) => Cytidine monophosphate + Hydrogen Ion + PC(14:1(9Z)/18:1(11Z))
CDP-ethanolamine + DG(14:1(9Z)/18:1(9Z)/0:0) => Cytidine monophosphate + PE(14:1(9Z)/18:1(9Z))
CDP-Choline + DG(14:1(9Z)/18:1(9Z)/0:0) => Cytidine monophosphate + Hydrogen Ion + PC(14:1(9Z)/18:1(9Z))
CDP-ethanolamine + DG(14:1(9Z)/18:2(9Z,12Z)/0:0) => Cytidine monophosphate + PE(14:1(9Z)/18:2(9Z,12Z))
CDP-Choline + DG(14:1(9Z)/18:2(9Z,12Z)/0:0) => Cytidine monophosphate + Hydrogen Ion + PC(14:1(9Z)/18:2(9Z,12Z))
CDP-ethanolamine + DG(14:1(9Z)/18:3(6Z,9Z,12Z)/0:0) => Cytidine monophosphate + PE(14:1(9Z)/18:3(6Z,9Z,12Z))
CDP-Choline + DG(14:1(9Z)/18:3(6Z,9Z,12Z)/0:0) => Cytidine monophosphate + Hydrogen Ion + PC(14:1(9Z)/18:3(6Z,9Z,12Z))
CDP-ethanolamine + DG(14:1(9Z)/18:3(9Z,12Z,15Z)/0:0) => Cytidine monophosphate + PE(14:1(9Z)/18:3(9Z,12Z,15Z))
CDP-Choline + DG(14:1(9Z)/18:3(9Z,12Z,15Z)/0:0) => Cytidine monophosphate + Hydrogen Ion + PC(14:1(9Z)/18:3(9Z,12Z,15Z))
CDP-ethanolamine + DG(14:1(9Z)/18:4(6Z,9Z,12Z,15Z)/0:0) => Cytidine monophosphate + PE(14:1(9Z)/18:4(6Z,9Z,12Z,15Z))
CDP-Choline + DG(14:1(9Z)/18:4(6Z,9Z,12Z,15Z)/0:0) => Cytidine monophosphate + Hydrogen Ion + PC(14:1(9Z)/18:4(6Z,9Z,12Z,15Z))
CDP-ethanolamine + DG(14:1(9Z)/20:0/0:0) => Cytidine monophosphate + PE(14:1(9Z)/20:0)
CDP-Choline + DG(14:1(9Z)/20:0/0:0) => Cytidine monophosphate + Hydrogen Ion + PC(14:1(9Z)/20:0)
CDP-ethanolamine + DG(14:1(9Z)/20:1(11Z)/0:0) => Cytidine monophosphate + PE(14:1(9Z)/20:1(11Z))
CDP-Choline + DG(14:1(9Z)/20:1(11Z)/0:0) => Cytidine monophosphate + Hydrogen Ion + PC(14:1(9Z)/20:1(11Z))
CDP-ethanolamine + DG(14:1(9Z)/20:2(11Z,14Z)/0:0) => Cytidine monophosphate + PE(14:1(9Z)/20:2(11Z,14Z))
CDP-Choline + DG(14:1(9Z)/20:2(11Z,14Z)/0:0) => Cytidine monophosphate + Hydrogen Ion + PC(14:1(9Z)/20:2(11Z,14Z))
CDP-ethanolamine + DG(14:1(9Z)/20:3(5Z,8Z,11Z)/0:0) => Cytidine monophosphate + PE(14:1(9Z)/20:3(5Z,8Z,11Z))
CDP-Choline + DG(14:1(9Z)/20:3(5Z,8Z,11Z)/0:0) => Cytidine monophosphate + Hydrogen Ion + PC(14:1(9Z)/20:3(5Z,8Z,11Z))
CDP-ethanolamine + DG(14:1(9Z)/20:3(8Z,11Z,14Z)/0:0) => Cytidine monophosphate + PE(14:1(9Z)/20:3(8Z,11Z,14Z))
CDP-Choline + DG(14:1(9Z)/20:3(8Z,11Z,14Z)/0:0) => Cytidine monophosphate + Hydrogen Ion + PC(14:1(9Z)/20:3(8Z,11Z,14Z))
CDP-ethanolamine + DG(14:1(9Z)/20:4(5Z,8Z,11Z,14Z)/0:0) => Cytidine monophosphate + PE(14:1(9Z)/20:4(5Z,8Z,11Z,14Z))
CDP-Choline + DG(14:1(9Z)/20:4(5Z,8Z,11Z,14Z)/0:0) => Cytidine monophosphate + Hydrogen Ion + PC(14:1(9Z)/20:4(5Z,8Z,11Z,14Z))
CDP-ethanolamine + DG(14:1(9Z)/20:4(8Z,11Z,14Z,17Z)/0:0) => Cytidine monophosphate + PE(14:1(9Z)/20:4(8Z,11Z,14Z,17Z))
CDP-Choline + DG(14:1(9Z)/20:4(8Z,11Z,14Z,17Z)/0:0) => Cytidine monophosphate + Hydrogen Ion + PC(14:1(9Z)/20:4(8Z,11Z,14Z,17Z))
CDP-ethanolamine + DG(14:1(9Z)/20:5(5Z,8Z,11Z,14Z,17Z)/0:0) => Cytidine monophosphate + PE(14:1(9Z)/20:5(5Z,8Z,11Z,14Z,17Z))
CDP-Choline + DG(14:1(9Z)/20:5(5Z,8Z,11Z,14Z,17Z)/0:0) => Cytidine monophosphate + Hydrogen Ion + PC(14:1(9Z)/20:5(5Z,8Z,11Z,14Z,17Z))
CDP-ethanolamine + DG(14:1(9Z)/22:0/0:0) => Cytidine monophosphate + PE(14:1(9Z)/22:0)
CDP-Choline + DG(14:1(9Z)/22:0/0:0) => Cytidine monophosphate + Hydrogen Ion + PC(14:1(9Z)/22:0)
CDP-ethanolamine + DG(14:1(9Z)/22:1(13Z)/0:0) => Cytidine monophosphate + PE(14:1(9Z)/22:1(13Z))
CDP-Choline + DG(14:1(9Z)/22:1(13Z)/0:0) => Cytidine monophosphate + Hydrogen Ion + PC(14:1(9Z)/22:1(13Z))
CDP-ethanolamine + DG(14:1(9Z)/22:2(13Z,16Z)/0:0) => Cytidine monophosphate + PE(14:1(9Z)/22:2(13Z,16Z))
CDP-Choline + DG(14:1(9Z)/22:2(13Z,16Z)/0:0) => Cytidine monophosphate + Hydrogen Ion + PC(14:1(9Z)/22:2(13Z,16Z))
CDP-ethanolamine + DG(14:1(9Z)/22:4(7Z,10Z,13Z,16Z)/0:0) => Cytidine monophosphate + PE(14:1(9Z)/22:4(7Z,10Z,13Z,16Z))
CDP-Choline + DG(14:1(9Z)/22:4(7Z,10Z,13Z,16Z)/0:0) => Cytidine monophosphate + Hydrogen Ion + PC(14:1(9Z)/22:4(7Z,10Z,13Z,16Z))
CDP-ethanolamine + DG(14:1(9Z)/22:5(4Z,7Z,10Z,13Z,16Z)/0:0) => Cytidine monophosphate + PE(14:1(9Z)/22:5(4Z,7Z,10Z,13Z,16Z))
CDP-Choline + DG(14:1(9Z)/22:5(4Z,7Z,10Z,13Z,16Z)/0:0) => Cytidine monophosphate + Hydrogen Ion + PC(14:1(9Z)/22:5(4Z,7Z,10Z,13Z,16Z))
CDP-ethanolamine + DG(14:1(9Z)/22:5(7Z,10Z,13Z,16Z,19Z)/0:0) => Cytidine monophosphate + PE(14:1(9Z)/22:5(7Z,10Z,13Z,16Z,19Z))
CDP-Choline + DG(14:1(9Z)/22:5(7Z,10Z,13Z,16Z,19Z)/0:0) => Cytidine monophosphate + Hydrogen Ion + PC(14:1(9Z)/22:5(7Z,10Z,13Z,16Z,19Z))
CDP-ethanolamine + DG(14:1(9Z)/22:6(4Z,7Z,10Z,13Z,16Z,19Z)/0:0) => Cytidine monophosphate + PE(14:1(9Z)/22:6(4Z,7Z,10Z,13Z,16Z,19Z))
CDP-Choline + DG(14:1(9Z)/22:6(4Z,7Z,10Z,13Z,16Z,19Z)/0:0) => Cytidine monophosphate + Hydrogen Ion + PC(14:1(9Z)/22:6(4Z,7Z,10Z,13Z,16Z,19Z))
CDP-ethanolamine + DG(14:1(9Z)/24:0/0:0) => Cytidine monophosphate + PE(14:1(9Z)/24:0)
CDP-Choline + DG(14:1(9Z)/24:0/0:0) => Cytidine monophosphate + Hydrogen Ion + PC(14:1(9Z)/24:0)
CDP-ethanolamine + DG(14:1(9Z)/24:1(15Z)/0:0) => Cytidine monophosphate + PE(14:1(9Z)/24:1(15Z))
CDP-Choline + DG(14:1(9Z)/24:1(15Z)/0:0) => Cytidine monophosphate + Hydrogen Ion + PC(14:1(9Z)/24:1(15Z))
CDP-ethanolamine + DG(15:0/14:0/0:0) => Cytidine monophosphate + PE(15:0/14:0)
CDP-Choline + DG(15:0/14:0/0:0) => Cytidine monophosphate + Hydrogen Ion + PC(15:0/14:0)
CDP-ethanolamine + DG(15:0/14:1(9Z)/0:0) => Cytidine monophosphate + PE(15:0/14:1(9Z))
CDP-Choline + DG(15:0/14:1(9Z)/0:0) => Cytidine monophosphate + Hydrogen Ion + PC(15:0/14:1(9Z))
CDP-ethanolamine + DG(15:0/15:0/0:0) => Cytidine monophosphate + PE(15:0/15:0)
CDP-Choline + DG(15:0/15:0/0:0) => Cytidine monophosphate + Hydrogen Ion + PC(15:0/15:0)
CDP-ethanolamine + DG(15:0/16:0/0:0) => Cytidine monophosphate + PE(15:0/16:0)
CDP-Choline + DG(15:0/16:0/0:0) => Cytidine monophosphate + Hydrogen Ion + PC(15:0/16:0)
CDP-ethanolamine + DG(15:0/16:1(9Z)/0:0) => Cytidine monophosphate + PE(15:0/16:1(9Z))
CDP-Choline + DG(15:0/16:1(9Z)/0:0) => Cytidine monophosphate + Hydrogen Ion + PC(15:0/16:1(9Z))
CDP-ethanolamine + DG(15:0/18:0/0:0) => Cytidine monophosphate + PE(15:0/18:0)
CDP-Choline + DG(15:0/18:0/0:0) => Cytidine monophosphate + Hydrogen Ion + PC(15:0/18:0)
CDP-ethanolamine + DG(15:0/18:1(11Z)/0:0) => Cytidine monophosphate + PE(15:0/18:1(11Z))
CDP-Choline + DG(15:0/18:1(11Z)/0:0) => Cytidine monophosphate + Hydrogen Ion + PC(15:0/18:1(11Z))
CDP-ethanolamine + DG(15:0/18:1(9Z)/0:0) => Cytidine monophosphate + PE(15:0/18:1(9Z))
CDP-Choline + DG(15:0/18:1(9Z)/0:0) => Cytidine monophosphate + Hydrogen Ion + PC(15:0/18:1(9Z))
CDP-ethanolamine + DG(15:0/18:2(9Z,12Z)/0:0) => Cytidine monophosphate + PE(15:0/18:2(9Z,12Z))
CDP-Choline + DG(15:0/18:2(9Z,12Z)/0:0) => Cytidine monophosphate + Hydrogen Ion + PC(15:0/18:2(9Z,12Z))
CDP-ethanolamine + DG(15:0/18:3(6Z,9Z,12Z)/0:0) => Cytidine monophosphate + PE(15:0/18:3(6Z,9Z,12Z))
CDP-Choline + DG(15:0/18:3(6Z,9Z,12Z)/0:0) => Cytidine monophosphate + Hydrogen Ion + PC(15:0/18:3(6Z,9Z,12Z))
CDP-ethanolamine + DG(15:0/18:3(9Z,12Z,15Z)/0:0) => Cytidine monophosphate + PE(15:0/18:3(9Z,12Z,15Z))
CDP-Choline + DG(15:0/18:3(9Z,12Z,15Z)/0:0) => Cytidine monophosphate + Hydrogen Ion + PC(15:0/18:3(9Z,12Z,15Z))
CDP-ethanolamine + DG(15:0/18:4(6Z,9Z,12Z,15Z)/0:0) => Cytidine monophosphate + PE(15:0/18:4(6Z,9Z,12Z,15Z))
CDP-Choline + DG(15:0/18:4(6Z,9Z,12Z,15Z)/0:0) => Cytidine monophosphate + Hydrogen Ion + PC(15:0/18:4(6Z,9Z,12Z,15Z))
CDP-ethanolamine + DG(15:0/20:0/0:0) => Cytidine monophosphate + PE(15:0/20:0)
CDP-Choline + DG(15:0/20:0/0:0) => Cytidine monophosphate + Hydrogen Ion + PC(15:0/20:0)
CDP-ethanolamine + DG(15:0/20:1(11Z)/0:0) => Cytidine monophosphate + PE(15:0/20:1(11Z))
CDP-Choline + DG(15:0/20:1(11Z)/0:0) => Cytidine monophosphate + Hydrogen Ion + PC(15:0/20:1(11Z))
CDP-ethanolamine + DG(15:0/20:2(11Z,14Z)/0:0) => Cytidine monophosphate + PE(15:0/20:2(11Z,14Z))
CDP-Choline + DG(15:0/20:2(11Z,14Z)/0:0) => Cytidine monophosphate + Hydrogen Ion + PC(15:0/20:2(11Z,14Z))
CDP-ethanolamine + DG(15:0/20:3(5Z,8Z,11Z)/0:0) => Cytidine monophosphate + PE(15:0/20:3(5Z,8Z,11Z))
CDP-Choline + DG(15:0/20:3(5Z,8Z,11Z)/0:0) => Cytidine monophosphate + Hydrogen Ion + PC(15:0/20:3(5Z,8Z,11Z))
CDP-ethanolamine + DG(15:0/20:3(8Z,11Z,14Z)/0:0) => Cytidine monophosphate + PE(15:0/20:3(8Z,11Z,14Z))
CDP-Choline + DG(15:0/20:3(8Z,11Z,14Z)/0:0) => Cytidine monophosphate + Hydrogen Ion + PC(15:0/20:3(8Z,11Z,14Z))
CDP-ethanolamine + DG(15:0/20:4(5Z,8Z,11Z,14Z)/0:0) => Cytidine monophosphate + PE(15:0/20:4(5Z,8Z,11Z,14Z))
CDP-Choline + DG(15:0/20:4(5Z,8Z,11Z,14Z)/0:0) => Cytidine monophosphate + Hydrogen Ion + PC(15:0/20:4(5Z,8Z,11Z,14Z))
CDP-ethanolamine + DG(15:0/20:4(8Z,11Z,14Z,17Z)/0:0) => Cytidine monophosphate + PE(15:0/20:4(8Z,11Z,14Z,17Z))
CDP-Choline + DG(15:0/20:4(8Z,11Z,14Z,17Z)/0:0) => Cytidine monophosphate + Hydrogen Ion + PC(15:0/20:4(8Z,11Z,14Z,17Z))
CDP-ethanolamine + DG(15:0/20:5(5Z,8Z,11Z,14Z,17Z)/0:0) => Cytidine monophosphate + PE(15:0/20:5(5Z,8Z,11Z,14Z,17Z))
CDP-Choline + DG(15:0/20:5(5Z,8Z,11Z,14Z,17Z)/0:0) => Cytidine monophosphate + Hydrogen Ion + PC(15:0/20:5(5Z,8Z,11Z,14Z,17Z))
CDP-ethanolamine + DG(15:0/22:0/0:0) => Cytidine monophosphate + PE(15:0/22:0)
CDP-Choline + DG(15:0/22:0/0:0) => Cytidine monophosphate + Hydrogen Ion + PC(15:0/22:0)
CDP-ethanolamine + DG(15:0/22:1(13Z)/0:0) => Cytidine monophosphate + PE(15:0/22:1(13Z))
CDP-Choline + DG(15:0/22:1(13Z)/0:0) => Cytidine monophosphate + Hydrogen Ion + PC(15:0/22:1(13Z))
CDP-ethanolamine + DG(15:0/22:2(13Z,16Z)/0:0) => Cytidine monophosphate + PE(15:0/22:2(13Z,16Z))
CDP-Choline + DG(15:0/22:2(13Z,16Z)/0:0) => Cytidine monophosphate + Hydrogen Ion + PC(15:0/22:2(13Z,16Z))
CDP-ethanolamine + DG(15:0/22:4(7Z,10Z,13Z,16Z)/0:0) => Cytidine monophosphate + PE(15:0/22:4(7Z,10Z,13Z,16Z))
CDP-Choline + DG(15:0/22:4(7Z,10Z,13Z,16Z)/0:0) => Cytidine monophosphate + Hydrogen Ion + PC(15:0/22:4(7Z,10Z,13Z,16Z))
CDP-ethanolamine + DG(15:0/22:5(4Z,7Z,10Z,13Z,16Z)/0:0) => Cytidine monophosphate + PE(15:0/22:5(4Z,7Z,10Z,13Z,16Z))
CDP-Choline + DG(15:0/22:5(4Z,7Z,10Z,13Z,16Z)/0:0) => Cytidine monophosphate + Hydrogen Ion + PC(15:0/22:5(4Z,7Z,10Z,13Z,16Z))
CDP-ethanolamine + DG(15:0/22:5(7Z,10Z,13Z,16Z,19Z)/0:0) => Cytidine monophosphate + PE(15:0/22:5(7Z,10Z,13Z,16Z,19Z))
CDP-Choline + DG(15:0/22:5(7Z,10Z,13Z,16Z,19Z)/0:0) => Cytidine monophosphate + Hydrogen Ion + PC(15:0/22:5(7Z,10Z,13Z,16Z,19Z))
CDP-ethanolamine + DG(15:0/22:6(4Z,7Z,10Z,13Z,16Z,19Z)/0:0) => Cytidine monophosphate + PE(15:0/22:6(4Z,7Z,10Z,13Z,16Z,19Z))
CDP-Choline + DG(15:0/22:6(4Z,7Z,10Z,13Z,16Z,19Z)/0:0) => Cytidine monophosphate + Hydrogen Ion + PC(15:0/22:6(4Z,7Z,10Z,13Z,16Z,19Z))
CDP-ethanolamine + DG(15:0/24:0/0:0) => Cytidine monophosphate + PE(15:0/24:0)
CDP-Choline + DG(15:0/24:0/0:0) => Cytidine monophosphate + Hydrogen Ion + PC(15:0/24:0)
CDP-ethanolamine + DG(15:0/24:1(15Z)/0:0) => Cytidine monophosphate + PE(15:0/24:1(15Z))
CDP-Choline + DG(15:0/24:1(15Z)/0:0) => Cytidine monophosphate + Hydrogen Ion + PC(15:0/24:1(15Z))
CDP-ethanolamine + DG(16:0/14:0/0:0) => Cytidine monophosphate + PE(16:0/14:0)
CDP-Choline + DG(16:0/14:0/0:0) => Cytidine monophosphate + Hydrogen Ion + PC(16:0/14:0)
CDP-ethanolamine + DG(16:0/14:1(9Z)/0:0) => Cytidine monophosphate + PE(16:0/14:1(9Z))
CDP-Choline + DG(16:0/14:1(9Z)/0:0) => Cytidine monophosphate + Hydrogen Ion + PC(16:0/14:1(9Z))
CDP-ethanolamine + DG(16:0/15:0/0:0) => Cytidine monophosphate + PE(16:0/15:0)
CDP-Choline + DG(16:0/15:0/0:0) => Cytidine monophosphate + Hydrogen Ion + PC(16:0/15:0)
CDP-ethanolamine + DG(16:0/16:1(9Z)/0:0) => Cytidine monophosphate + PE(16:0/16:1(9Z))
CDP-Choline + DG(16:0/16:1(9Z)/0:0) => Cytidine monophosphate + Hydrogen Ion + PC(16:0/16:1(9Z))
CDP-ethanolamine + DG(16:0/18:0/0:0) => Cytidine monophosphate + PE(16:0/18:0)
CDP-Choline + DG(16:0/18:0/0:0) => Cytidine monophosphate + Hydrogen Ion + PC(16:0/18:0)
CDP-ethanolamine + DG(16:0/18:1(11Z)/0:0) => Cytidine monophosphate + PE(16:0/18:1(11Z))
CDP-Choline + DG(16:0/18:1(11Z)/0:0) => Cytidine monophosphate + Hydrogen Ion + PC(16:0/18:1(11Z))
CDP-ethanolamine + DG(16:0/18:1(9Z)/0:0) => Cytidine monophosphate + PE(16:0/18:1(9Z))
CDP-Choline + DG(16:0/18:1(9Z)/0:0) => Cytidine monophosphate + Hydrogen Ion + PC(16:0/18:1(9Z))
CDP-ethanolamine + DG(16:0/18:2(9Z,12Z)/0:0) => Cytidine monophosphate + PE(16:0/18:2(9Z,12Z))
CDP-Choline + DG(16:0/18:2(9Z,12Z)/0:0) => Cytidine monophosphate + Hydrogen Ion + PC(16:0/18:2(9Z,12Z))
CDP-ethanolamine + DG(16:0/18:3(6Z,9Z,12Z)/0:0) => Cytidine monophosphate + PE(16:0/18:3(6Z,9Z,12Z))
CDP-Choline + DG(16:0/18:3(6Z,9Z,12Z)/0:0) => Cytidine monophosphate + Hydrogen Ion + PC(16:0/18:3(6Z,9Z,12Z))
CDP-ethanolamine + DG(16:0/18:3(9Z,12Z,15Z)/0:0) => Cytidine monophosphate + PE(16:0/18:3(9Z,12Z,15Z))
CDP-Choline + DG(16:0/18:3(9Z,12Z,15Z)/0:0) => Cytidine monophosphate + Hydrogen Ion + PC(16:0/18:3(9Z,12Z,15Z))
CDP-ethanolamine + DG(16:0/18:4(6Z,9Z,12Z,15Z)/0:0) => Cytidine monophosphate + PE(16:0/18:4(6Z,9Z,12Z,15Z))
CDP-Choline + DG(16:0/18:4(6Z,9Z,12Z,15Z)/0:0) => Cytidine monophosphate + Hydrogen Ion + PC(16:0/18:4(6Z,9Z,12Z,15Z))
CDP-ethanolamine + DG(16:0/20:0/0:0) => Cytidine monophosphate + PE(16:0/20:0)
CDP-Choline + DG(16:0/20:0/0:0) => Cytidine monophosphate + Hydrogen Ion + PC(16:0/20:0)
CDP-ethanolamine + DG(16:0/20:1(11Z)/0:0) => Cytidine monophosphate + PE(16:0/20:1(11Z))
CDP-Choline + DG(16:0/20:1(11Z)/0:0) => Cytidine monophosphate + Hydrogen Ion + PC(16:0/20:1(11Z))
CDP-ethanolamine + DG(16:0/20:2(11Z,14Z)/0:0) => Cytidine monophosphate + PE(16:0/20:2(11Z,14Z))
CDP-Choline + DG(16:0/20:2(11Z,14Z)/0:0) => Cytidine monophosphate + Hydrogen Ion + PC(16:0/20:2(11Z,14Z))
CDP-ethanolamine + DG(16:0/20:3(5Z,8Z,11Z)/0:0) => Cytidine monophosphate + PE(16:0/20:3(5Z,8Z,11Z))
CDP-Choline + DG(16:0/20:3(5Z,8Z,11Z)/0:0) => Cytidine monophosphate + Hydrogen Ion + PC(16:0/20:3(5Z,8Z,11Z))
CDP-ethanolamine + DG(16:0/20:3(8Z,11Z,14Z)/0:0) => Cytidine monophosphate + PE(16:0/20:3(8Z,11Z,14Z))
CDP-Choline + DG(16:0/20:3(8Z,11Z,14Z)/0:0) => Cytidine monophosphate + Hydrogen Ion + PC(16:0/20:3(8Z,11Z,14Z))
CDP-ethanolamine + DG(16:0/20:4(5Z,8Z,11Z,14Z)/0:0) => Cytidine monophosphate + PE(16:0/20:4(5Z,8Z,11Z,14Z))
CDP-Choline + DG(16:0/20:4(5Z,8Z,11Z,14Z)/0:0) => Cytidine monophosphate + Hydrogen Ion + PC(16:0/20:4(5Z,8Z,11Z,14Z))
CDP-ethanolamine + DG(16:0/20:4(8Z,11Z,14Z,17Z)/0:0) => Cytidine monophosphate + PE(16:0/20:4(8Z,11Z,14Z,17Z))
CDP-Choline + DG(16:0/20:4(8Z,11Z,14Z,17Z)/0:0) => Cytidine monophosphate + Hydrogen Ion + PC(16:0/20:4(8Z,11Z,14Z,17Z))
CDP-ethanolamine + DG(16:0/20:5(5Z,8Z,11Z,14Z,17Z)/0:0) => Cytidine monophosphate + PE(16:0/20:5(5Z,8Z,11Z,14Z,17Z))
CDP-Choline + DG(16:0/20:5(5Z,8Z,11Z,14Z,17Z)/0:0) => Cytidine monophosphate + Hydrogen Ion + PC(16:0/20:5(5Z,8Z,11Z,14Z,17Z))
CDP-ethanolamine + DG(16:0/22:0/0:0) => Cytidine monophosphate + PE(16:0/22:0)
CDP-Choline + DG(16:0/22:0/0:0) => Cytidine monophosphate + Hydrogen Ion + PC(16:0/22:0)
CDP-ethanolamine + DG(16:0/22:1(13Z)/0:0) => Cytidine monophosphate + PE(16:0/22:1(13Z))
CDP-Choline + DG(16:0/22:1(13Z)/0:0) => Cytidine monophosphate + Hydrogen Ion + PC(16:0/22:1(13Z))
CDP-ethanolamine + DG(16:0/22:2(13Z,16Z)/0:0) => Cytidine monophosphate + PE(16:0/22:2(13Z,16Z))
CDP-Choline + DG(16:0/22:2(13Z,16Z)/0:0) => Cytidine monophosphate + Hydrogen Ion + PC(16:0/22:2(13Z,16Z))
CDP-ethanolamine + DG(16:0/22:4(7Z,10Z,13Z,16Z)/0:0) => Cytidine monophosphate + PE(16:0/22:4(7Z,10Z,13Z,16Z))
CDP-Choline + DG(16:0/22:4(7Z,10Z,13Z,16Z)/0:0) => Cytidine monophosphate + Hydrogen Ion + PC(16:0/22:4(7Z,10Z,13Z,16Z))
CDP-ethanolamine + DG(16:0/22:5(4Z,7Z,10Z,13Z,16Z)/0:0) => Cytidine monophosphate + PE(16:0/22:5(4Z,7Z,10Z,13Z,16Z))
CDP-Choline + DG(16:0/22:5(4Z,7Z,10Z,13Z,16Z)/0:0) => Cytidine monophosphate + Hydrogen Ion + PC(16:0/22:5(4Z,7Z,10Z,13Z,16Z))
CDP-ethanolamine + DG(16:0/22:5(7Z,10Z,13Z,16Z,19Z)/0:0) => Cytidine monophosphate + PE(16:0/22:5(7Z,10Z,13Z,16Z,19Z))